One subsystem of AGORA2 Pseudomonas aeruginosa 9BR, a genome-scale metabolic model of Pseudomonas aeruginosa 9BR, version 2.01: 138 reactions and 63 genes (part 2 of 2).
Reactions are grouped by the subsystem they have in other AGORA2 strains.

79. C181 Fatty Acid Activation, EC 6.2.1.3
   ATP + CoA + octadecenoate (n-C18:1) → AMP + Octadecenoyl-CoA (n-C18:1CoA) + Diphosphate  (cytoplasm)
   Genes: GW5_RS0117090 or WP_003091643.1 or GW5_RS0114325 or GW5_RS0108915 or GW5_RS0122255 or GW5_RS0119210 or WP_003103012.1 or GW5_RS0119215 or GW5_RS0113365 or WP_003091644.1

80. fatty-acid--CoA ligase (ANTEISO15), EC 6.2.1.3
   ATP + CoA + Fatty acid (Anteiso-C15:0) ⇌ fa4coa,Anteiso-C15:0 CoA Anteisopentadecanoyl-CoA + AMP + Diphosphate  (cytoplasm)
   Genes: WP_003091643.1 or GW5_RS0117090 or WP_003091644.1 or GW5_RS0113365 or WP_003103012.1 or GW5_RS0119215 or GW5_RS0119210 or GW5_RS0122255 or GW5_RS0108915 or GW5_RS0114325

81. fatty-acid--CoA ligase (ANTEISO17), EC 6.2.1.3
   ATP + CoA + Fatty acid (Anteiso-C17:0) ⇌ fa12coa,Anteiso-C17:0 CoA Anteisoheptadecanoyl-CoA + AMP + Diphosphate  (cytoplasm)
   Genes: GW5_RS0122255 or GW5_RS0114325 or GW5_RS0108915 or GW5_RS0113365 or WP_003091644.1 or GW5_RS0119210 or WP_003103012.1 or GW5_RS0119215 or GW5_RS0117090 or WP_003091643.1

82. fatty-acid--CoA ligase (ISO14), EC 6.2.1.3
   ATP + CoA + Fatty acid (Iso-C14:0) ⇌ AMP + fa1coa,Iso-C14:0 CoA Isotetradecanoyl-CoA + Diphosphate  (cytoplasm)
   Genes: GW5_RS0117090 or WP_003091643.1 or GW5_RS0122255 or GW5_RS0108915 or GW5_RS0114325 or WP_003091644.1 or GW5_RS0113365 or GW5_RS0119215 or WP_003103012.1 or GW5_RS0119210

83. fatty-acid--CoA ligase (ISO15), EC 6.2.1.3
   ATP + CoA + Fatty acid (Iso-C15:0) ⇌ AMP + fa3coa,Iso-C15:0 CoA Isopentadecanoyl-CoA + Diphosphate  (cytoplasm)
   Genes: WP_003091643.1 or GW5_RS0117090 or WP_003091644.1 or GW5_RS0113365 or GW5_RS0119215 or WP_003103012.1 or GW5_RS0119210 or GW5_RS0122255 or GW5_RS0108915 or GW5_RS0114325

84. fatty-acid--CoA ligase (ISO16), EC 6.2.1.3
   ATP + CoA + Fatty acid (iso-C16:0) ⇌ AMP + fa6coa,Iso-C16:0 CoA Isohexadecanoyl-CoA + Diphosphate  (cytoplasm)
   Genes: GW5_RS0117090 or WP_003091643.1 or GW5_RS0122255 or GW5_RS0114325 or GW5_RS0108915 or GW5_RS0113365 or WP_003091644.1 or GW5_RS0119210 or GW5_RS0119215 or WP_003103012.1

85. fatty-acid--CoA ligase (ISO17), EC 6.2.1.3
   ATP + CoA + Fatty acid (Iso-C17:0) ⇌ AMP + fa11coa, Iso-C17:0 CoA Isoheptadecanoyl-CoA + Diphosphate  (cytoplasm)
   Genes: WP_003091643.1 or GW5_RS0117090 or GW5_RS0119210 or GW5_RS0119215 or WP_003103012.1 or GW5_RS0113365 or WP_003091644.1 or GW5_RS0114325 or GW5_RS0108915 or GW5_RS0122255

86. fatty-acid-CoA ligase (isobutyrate), EC 6.2.1.3
   ATP + CoA + Isobutyrate, 2-Methylpropanoate → AMP + isobutyryl-CoA(4-) + Diphosphate  (cytoplasm)

87. fatty-acid-CoA ligase (isovalerate), EC 6.2.1.3
   ATP + CoA + Isovalerate, 3-Methylbutanoate → AMP + Isovaleryl-CoA + Diphosphate  (cytoplasm)

88. 3-hydroxyacyl-CoA dehydrogenase (acetoacetyl-CoA), EC 1.1.1.35
   Acetoacetyl-CoA + H+ + NADH ⇌ (S)-3-hydroxybutanoyl-CoA(4-) + NAD+  (cytoplasm)
   Genes: ((GW5_RS0104105 or GW5_RS0109530) and (WP_019726588.1 or WP_003100703.1 or GW5_RS0109530 or WP_019726071.1 or GW5_RS0114310 or WP_003102518.1 or WP_003123194.1 or WP_003457758.1 or GW5_RS0108970 or GW5_RS0131085 or GW5_RS0130060 or GW5_RS0117715)) or GW5_RS0131085 or GW5_RS0130060 or GW5_RS0117715 or WP_003457758.1 or GW5_RS0108970 or GW5_RS0114310 or WP_003102518.1 or WP_003123194.1 or WP_019726588.1 or WP_003100703.1 or GW5_RS0109530 or WP_019726071.1

89. 3-hydroxyacyl-CoA dehydratase (3-hydroxybutanoyl-CoA), EC 4.2.1.17
   (S)-3-hydroxybutanoyl-CoA(4-) ⇌ crotonoyl-CoA(4-) + H2O  (cytoplasm)
   Genes: WP_003449957.1 or WP_017002180.1 or GW5_RS0106940 or GW5_RS0116825 or GW5_RS0124930 or WP_003087759.1 or WP_003086299.1 or GW5_RS0117715 or WP_019725836.1 or GW5_RS0116175 or WP_003085498.1 or WP_003116159.1 or WP_003086719.1 or GW5_RS0128940 or WP_003114421.1 or WP_003087972.1 or WP_003104155.1 or GW5_RS0130060 or WP_003091874.1 or WP_003093932.1 or GW5_RS0119895

90. 3-hydroxyacyl-CoA dehydrogenase (3-oxohexanoyl-CoA), EC 1.1.1.35
   3-Oxohexanoyl-CoA + H+ + NADH ⇌ (S)-3-Hydroxyhexanoyl-CoA + NAD+  (cytoplasm)
   Genes: ((GW5_RS0108970 or WP_003457758.1 or GW5_RS0117715 or GW5_RS0131085 or GW5_RS0130060 or WP_019726071.1 or GW5_RS0109530 or WP_003100703.1 or WP_019726588.1 or WP_003123194.1 or WP_003102518.1 or GW5_RS0114310) and (GW5_RS0104105 or GW5_RS0109530)) or GW5_RS0131085 or GW5_RS0130060 or GW5_RS0117715 or WP_003457758.1 or GW5_RS0108970 or GW5_RS0114310 or WP_003102518.1 or WP_003123194.1 or WP_019726588.1 or WP_003100703.1 or GW5_RS0109530 or WP_019726071.1

91. 3-hydroxyacyl-CoA dehydrogenase (3-oxooctanoyl-CoA), EC 1.1.1.35
   3-Oxooctanoyl-CoA + H+ + NADH ⇌ (S)-3-Hydroxyoctanoyl-CoA + NAD+  (cytoplasm)
   Genes: ((GW5_RS0108970 or WP_003457758.1 or GW5_RS0117715 or GW5_RS0131085 or GW5_RS0130060 or WP_019726071.1 or GW5_RS0109530 or WP_003100703.1 or WP_019726588.1 or WP_003123194.1 or WP_003102518.1 or GW5_RS0114310) and (GW5_RS0104105 or GW5_RS0109530)) or WP_019726588.1 or GW5_RS0109530 or WP_019726071.1 or WP_003100703.1 or GW5_RS0114310 or WP_003123194.1 or WP_003102518.1 or WP_003457758.1 or GW5_RS0108970 or GW5_RS0131085 or GW5_RS0130060 or GW5_RS0117715

92. 3-hydroxyacyl-CoA dehydratase (3-hydroxyoctanoyl-CoA), EC 4.2.1.17
   (S)-3-Hydroxyoctanoyl-CoA ⇌ H2O + trans-Oct-2-enoyl-CoA  (cytoplasm)
   Genes: GW5_RS0116175 or WP_003085498.1 or WP_019725836.1 or WP_003086299.1 or GW5_RS0117715 or WP_003087759.1 or GW5_RS0124930 or GW5_RS0116825 or GW5_RS0106940 or WP_017002180.1 or WP_003449957.1 or WP_003086719.1 or GW5_RS0128940 or WP_003116159.1 or GW5_RS0130060 or WP_003104155.1 or WP_003114421.1 or WP_003087972.1 or GW5_RS0119895 or WP_003091874.1 or WP_003093932.1

93. acyl-CoA dehydrogenase (octanoyl-CoA), reversed, EC 1.3.8.7, 1.3.8.8
   H+ + NADH + trans-Oct-2-enoyl-CoA → NAD+ + Octanoyl-CoA (n-C8:0CoA)  (cytoplasm)
   Genes: GW5_RS0111005 or GW5_RS0108490 or GW5_RS0112890 or GW5_RS0116685 or GW5_RS0115090

94. 3-hydroxyacyl-CoA dehydrogenase (3-oxodecanoyl-CoA), EC 1.1.1.35
   3-Oxodecanoyl-CoA + H+ + NADH ⇌ (S)-3-Hydroxydecanoyl-CoA + NAD+  (cytoplasm)
   Genes: ((GW5_RS0109530 or GW5_RS0104105) and (WP_003457758.1 or GW5_RS0108970 or GW5_RS0131085 or GW5_RS0130060 or GW5_RS0117715 or WP_019726588.1 or WP_003100703.1 or WP_019726071.1 or GW5_RS0109530 or GW5_RS0114310 or WP_003102518.1 or WP_003123194.1)) or WP_019726588.1 or GW5_RS0109530 or WP_019726071.1 or WP_003100703.1 or GW5_RS0114310 or WP_003123194.1 or WP_003102518.1 or WP_003457758.1 or GW5_RS0108970 or GW5_RS0131085 or GW5_RS0130060 or GW5_RS0117715

95. 3-hydroxyacyl-CoA dehydratase (3-hydroxydecanoyl-CoA), EC 4.2.1.17
   (S)-3-Hydroxydecanoyl-CoA ⇌ trans-Dec-2-enoyl-CoA + H2O  (cytoplasm)
   Genes: GW5_RS0119895 or WP_003093932.1 or WP_003091874.1 or GW5_RS0130060 or WP_003104155.1 or WP_003114421.1 or WP_003087972.1 or WP_003086719.1 or GW5_RS0128940 or WP_003116159.1 or GW5_RS0116175 or WP_019725836.1 or WP_003085498.1 or WP_003087759.1 or GW5_RS0117715 or WP_003086299.1 or GW5_RS0116825 or GW5_RS0124930 or WP_017002180.1 or WP_003449957.1 or GW5_RS0106940

96. acyl-CoA dehydrogenase (decanoyl-CoA), reversed, EC 1.3.8.7, 1.3.8.8
   trans-Dec-2-enoyl-CoA + H+ + NADH → Decanoyl-CoA (n-C10:0CoA) + NAD+  (cytoplasm)
   Genes: GW5_RS0115090 or GW5_RS0116685 or GW5_RS0108490 or GW5_RS0111005 or GW5_RS0112890

97. 3-hydroxyacyl-CoA dehydrogenase (3-oxododecanoyl-CoA), EC 1.1.1.35
   3-Oxododecanoyl-CoA + H+ + NADH ⇌ (S)-3-Hydroxydodecanoyl-CoA + NAD+  (cytoplasm)
   Genes: ((WP_019726588.1 or WP_019726071.1 or GW5_RS0109530 or WP_003100703.1 or GW5_RS0114310 or WP_003123194.1 or WP_003102518.1 or WP_003457758.1 or GW5_RS0108970 or GW5_RS0130060 or GW5_RS0131085 or GW5_RS0117715) and (GW5_RS0104105 or GW5_RS0109530)) or GW5_RS0108970 or WP_003457758.1 or GW5_RS0117715 or GW5_RS0131085 or GW5_RS0130060 or WP_003100703.1 or GW5_RS0109530 or WP_019726071.1 or WP_019726588.1 or WP_003102518.1 or WP_003123194.1 or GW5_RS0114310

98. 3-hydroxyacyl-CoA dehydratase (3-hydroxydodecanoyl-CoA), EC 4.2.1.17
   (S)-3-Hydroxydodecanoyl-CoA ⇌ trans-Dodec-2-enoyl-CoA + H2O  (cytoplasm)
   Genes: WP_003116159.1 or GW5_RS0128940 or WP_003086719.1 or GW5_RS0106940 or WP_003449957.1 or WP_017002180.1 or GW5_RS0124930 or GW5_RS0116825 or GW5_RS0117715 or WP_003086299.1 or WP_003087759.1 or GW5_RS0116175 or WP_019725836.1 or WP_003085498.1 or WP_003091874.1 or WP_003093932.1 or GW5_RS0119895 or WP_003114421.1 or WP_003087972.1 or WP_003104155.1 or GW5_RS0130060

99. acyl-CoA dehydrogenase (dodecanoyl-CoA), reversed, EC 1.3.8.7, 1.3.8.8
   trans-Dodec-2-enoyl-CoA + H+ + NADH → Dodecanoyl-CoA (n-C12:0CoA) + NAD+  (cytoplasm)
   Genes: GW5_RS0111005 or GW5_RS0108490 or GW5_RS0112890 or GW5_RS0116685 or GW5_RS0115090

100. 3-hydroxyacyl-CoA dehydrogenase (3-oxotetradecanoyl-CoA), EC 1.1.1.35
   3-Oxotetradecanoyl-CoA + H+ + NADH ⇌ (S)-3-Hydroxytetradecanoyl-CoA + NAD+  (cytoplasm)
   Genes: ((GW5_RS0117715 or GW5_RS0131085 or GW5_RS0130060 or GW5_RS0108970 or WP_003457758.1 or WP_003102518.1 or WP_003123194.1 or GW5_RS0114310 or WP_003100703.1 or WP_019726071.1 or GW5_RS0109530 or WP_019726588.1) and (GW5_RS0109530 or GW5_RS0104105)) or WP_003100703.1 or WP_019726071.1 or GW5_RS0109530 or WP_019726588.1 or WP_003102518.1 or WP_003123194.1 or GW5_RS0114310 or GW5_RS0108970 or WP_003457758.1 or GW5_RS0117715 or GW5_RS0131085 or GW5_RS0130060

101. 3-hydroxyacyl-CoA dehydratase (3-hydroxytetradecanoyl-CoA), EC 4.2.1.17
   (S)-3-Hydroxytetradecanoyl-CoA ⇌ H2O + trans-Tetradec-2-enoyl-CoA  (cytoplasm)
   Genes: GW5_RS0130060 or WP_003114421.1 or WP_003087972.1 or WP_003104155.1 or GW5_RS0119895 or WP_003093932.1 or WP_003091874.1 or WP_003087759.1 or GW5_RS0117715 or WP_003086299.1 or WP_003085498.1 or GW5_RS0116175 or WP_019725836.1 or WP_003449957.1 or WP_017002180.1 or GW5_RS0106940 or GW5_RS0116825 or GW5_RS0124930 or WP_003086719.1 or GW5_RS0128940 or WP_003116159.1

102. acyl-CoA dehydrogenase (tetradecanoyl-CoA), reversed, EC 1.3.8.7, 1.3.8.8
   H+ + NADH + trans-Tetradec-2-enoyl-CoA → NAD+ + Tetradecanoyl-CoA (n-C14:0CoA)  (cytoplasm)
   Genes: GW5_RS0115090 or GW5_RS0116685 or GW5_RS0108490 or GW5_RS0111005 or GW5_RS0112890

103. 3-hydroxyacyl-CoA dehydrogenase (3-oxohexadecanoyl-CoA), EC 1.1.1.35
   3-oxopalmitoyl-CoA(4-) + H+ + NADH ⇌ (S)-3-Hydroxyhexadecanoyl-CoA + NAD+  (cytoplasm)
   Genes: ((WP_019726588.1 or WP_003100703.1 or GW5_RS0109530 or WP_019726071.1 or GW5_RS0114310 or WP_003102518.1 or WP_003123194.1 or WP_003457758.1 or GW5_RS0108970 or GW5_RS0131085 or GW5_RS0130060 or GW5_RS0117715) and (GW5_RS0104105 or GW5_RS0109530)) or WP_003123194.1 or WP_003102518.1 or GW5_RS0114310 or WP_019726071.1 or GW5_RS0109530 or WP_003100703.1 or WP_019726588.1 or GW5_RS0117715 or GW5_RS0131085 or GW5_RS0130060 or GW5_RS0108970 or WP_003457758.1

104. 3-hydroxyacyl-CoA dehydratase (3-hydroxyhexadecanoyl-CoA), EC 4.2.1.17
   (S)-3-Hydroxyhexadecanoyl-CoA ⇌ H2O + trans-Hexadec-2-enoyl-CoA  (cytoplasm)
   Genes: GW5_RS0128940 or WP_003086719.1 or WP_003116159.1 or GW5_RS0116175 or WP_019725836.1 or WP_003085498.1 or WP_003087759.1 or GW5_RS0117715 or WP_003086299.1 or GW5_RS0116825 or GW5_RS0124930 or WP_003449957.1 or WP_017002180.1 or GW5_RS0106940 or GW5_RS0119895 or WP_003093932.1 or WP_003091874.1 or GW5_RS0130060 or WP_003104155.1 or WP_003114421.1 or WP_003087972.1

105. acyl-CoA dehydrogenase (hexadecanoyl-CoA), irreversible, EC 1.3.8.7, 1.3.8.8
   H+ + trans-Hexadec-2-enoyl-CoA + NADH → NAD+ + Palmitoyl-CoA (n-C16:0CoA)  (cytoplasm)
   Genes: GW5_RS0115090 or GW5_RS0116685 or GW5_RS0112890 or GW5_RS0108490 or GW5_RS0111005

106. 3-hydroxyadipyl-CoA dehydrogenase (NADH), EC 1.1.1.35
   (3S)-3-Hydroxyadipyl-CoA + NAD+ → H+ + NADH + 3-Oxoadipyl-CoA  (cytoplasm)
   Genes: ((WP_003100703.1 or WP_019726071.1 or GW5_RS0109530 or WP_019726588.1 or WP_003102518.1 or WP_003123194.1 or GW5_RS0114310 or GW5_RS0108970 or WP_003457758.1 or GW5_RS0117715 or GW5_RS0131085 or GW5_RS0130060) and (GW5_RS0104105 or GW5_RS0109530)) or GW5_RS0114310 or WP_003123194.1 or WP_003102518.1 or WP_019726588.1 or WP_019726071.1 or GW5_RS0109530 or WP_003100703.1 or GW5_RS0131085 or GW5_RS0130060 or GW5_RS0117715 or WP_003457758.1 or GW5_RS0108970

107. beta-ketoacyl-ACP synthase, EC 2.3.1.41
   Acetyl-ACP + H+ + Malonyl-[acyl-carrier protein] → acyl carrier protein + Acetoacetyl-ACP + CO2  (cytoplasm)
   Genes: ((GW5_RS0119145 or GW5_RS0119395) and (GW5_RS0129985 or GW5_RS0117465)) or GW5_RS0108875 or WP_017149259.1 or WP_024082598.1

108. 3-oxoacyl-[acyl-carrier-protein] reductase (n-C4:0), EC 1.1.1.100
   Acetoacetyl-ACP + H+ + NADPH ⇌ (3R)-3-Hydroxyacyl-[acyl-carrier protein] + NADP+  (cytoplasm)
   Genes: GW5_RS0126360 or GW5_RS0117475 or GW5_RS0127935

109. 3-hydroxyacyl-[acyl-carrier-protein] dehydratase (n-C4:0), EC 4.2.1.59
   (3R)-3-Hydroxyacyl-[acyl-carrier protein] → But-2-enoyl-[acyl-carrier protein] + H2O  (cytoplasm)

110. enoyl-[acyl-carrier-protein] reductase (NADH) (n-C4:0), EC 1.3.1.9
   But-2-enoyl-[acyl-carrier protein] + H+ + NADH → Butyryl-ACP (n-C4:0ACP) + NAD+  (cytoplasm)
   Genes: GW5_RS0109925

111. 3-oxoacyl-[acyl-carrier-protein] synthase (n-C6:0), EC 2.3.1.41
   Butyryl-ACP (n-C4:0ACP) + H+ + Malonyl-[acyl-carrier protein] → 3-Oxohexanoyl-[acyl-carrier protein] + acyl carrier protein + CO2  (cytoplasm)
   Genes: ((GW5_RS0117465 or GW5_RS0129985) and (GW5_RS0119145 or GW5_RS0119395)) or GW5_RS0108875 or WP_017149259.1 or WP_024082598.1

112. 3-oxoacyl-[acyl-carrier-protein] reductase (n-C6:0), EC 1.1.1.100
   3-Oxohexanoyl-[acyl-carrier protein] + H+ + NADPH ⇌ (R)-3-Hydroxyhexanoyl-[acyl-carrier protein] + NADP+  (cytoplasm)
   Genes: GW5_RS0127935 or GW5_RS0117475 or GW5_RS0126360

113. 3-hydroxyacyl-[acyl-carrier-protein] dehydratase (n-C6:0), EC 4.2.1.59
   (R)-3-Hydroxyhexanoyl-[acyl-carrier protein] → H2O + trans-Hex-2-enoyl-[acyl-carrier protein]  (cytoplasm)

114. enoyl-[acyl-carrier-protein] reductase (NADH) (n-C6:0), EC 1.3.1.9
   H+ + NADH + trans-Hex-2-enoyl-[acyl-carrier protein] → Hexanoyl-ACP (n-C6:0ACP) + NAD+  (cytoplasm)
   Genes: GW5_RS0109925

115. 3-oxoacyl-[acyl-carrier-protein] synthase (n-C8:0), EC 2.3.1.41
   H+ + Hexanoyl-ACP (n-C6:0ACP) + Malonyl-[acyl-carrier protein] → 3-Oxooctanoyl-[acyl-carrier protein] + acyl carrier protein + CO2  (cytoplasm)
   Genes: ((GW5_RS0119145 or GW5_RS0119395) and (GW5_RS0117465 or GW5_RS0129985)) or GW5_RS0108875 or WP_017149259.1 or WP_024082598.1

116. 3-oxoacyl-[acyl-carrier-protein] reductase (n-C8:0), EC 1.1.1.100
   3-Oxooctanoyl-[acyl-carrier protein] + H+ + NADPH ⇌ (R)-3-Hydroxyoctanoyl-[acyl-carrier protein] + NADP+  (cytoplasm)
   Genes: GW5_RS0126360 or GW5_RS0117475 or GW5_RS0127935

117. 3-hydroxyacyl-[acyl-carrier-protein] dehydratase (n-C8:0), EC 4.2.1.59
   (R)-3-Hydroxyoctanoyl-[acyl-carrier protein] → H2O + trans-Oct-2-enoyl-[acyl-carrier protein]  (cytoplasm)

118. enoyl-[acyl-carrier-protein] reductase (NADH) (n-C8:0), EC 1.3.1.9
   H+ + NADH + trans-Oct-2-enoyl-[acyl-carrier protein] → NAD+ + Octanoyl-ACP (n-C8:0ACP)  (cytoplasm)
   Genes: GW5_RS0109925

119. 3-oxoacyl-[acyl-carrier-protein] synthase (n-C10:0), EC 2.3.1.41
   H+ + Malonyl-[acyl-carrier protein] + Octanoyl-ACP (n-C8:0ACP) → 3-Oxodecanoyl-[acyl-carrier protein] + acyl carrier protein + CO2  (cytoplasm)
   Genes: ((GW5_RS0119145 or GW5_RS0119395) and (GW5_RS0129985 or GW5_RS0117465)) or GW5_RS0108875 or WP_017149259.1 or WP_024082598.1

120. 3-oxoacyl-[acyl-carrier-protein] reductase (n-C10:0), EC 1.1.1.100
   3-Oxodecanoyl-[acyl-carrier protein] + H+ + NADPH ⇌ (R)-3-Hydroxydecanoyl-[acyl-carrier protein] + NADP+  (cytoplasm)
   Genes: GW5_RS0117475 or GW5_RS0127935 or GW5_RS0126360

121. 3-hydroxyacyl-[acyl-carrier-protein] dehydratase (n-C10:0), EC 4.2.1.59
   (R)-3-Hydroxydecanoyl-[acyl-carrier protein] → H2O + trans-Dec-2-enoyl-[acyl-carrier protein]  (cytoplasm)

122. enoyl-[acyl-carrier-protein] reductase (NADH) (n-C10:0), EC 1.3.1.9
   H+ + NADH + trans-Dec-2-enoyl-[acyl-carrier protein] → Decanoyl-ACP (n-C10:0ACP) + NAD+  (cytoplasm)
   Genes: GW5_RS0109925

123. 3-oxoacyl-[acyl-carrier-protein] synthase (n-C12:0), EC 2.3.1.41
   Decanoyl-ACP (n-C10:0ACP) + H+ + Malonyl-[acyl-carrier protein] → 3-Oxododecanoyl-[acyl-carrier protein] + acyl carrier protein + CO2  (cytoplasm)
   Genes: ((GW5_RS0119395 or GW5_RS0119145) and (GW5_RS0117465 or GW5_RS0129985)) or GW5_RS0108875 or WP_024082598.1 or WP_017149259.1

124. 3-oxoacyl-[acyl-carrier-protein] reductase (n-C12:0), EC 1.1.1.100
   3-Oxododecanoyl-[acyl-carrier protein] + H+ + NADPH ⇌ (R)-3-Hydroxydodecanoyl-[acyl-carrier protein] + NADP+  (cytoplasm)
   Genes: GW5_RS0117475 or GW5_RS0127935 or GW5_RS0126360

125. 3-hydroxyacyl-[acyl-carrier-protein] dehydratase (n-C12:0), EC 4.2.1.59
   (R)-3-Hydroxydodecanoyl-[acyl-carrier protein] → H2O + trans-Dodec-2-enoyl-[acyl-carrier protein]  (cytoplasm)

126. enoyl-[acyl-carrier-protein] reductase (NADH) (n-C12:0), EC 1.3.1.9
   H+ + NADH + trans-Dodec-2-enoyl-[acyl-carrier protein] → Dodecanoyl-ACP (n-C12:0ACP) + NAD+  (cytoplasm)
   Genes: GW5_RS0109925

127. 3-oxoacyl-[acyl-carrier-protein] synthase (n-C14:0), EC 2.3.1.41
   Dodecanoyl-ACP (n-C12:0ACP) + H+ + Malonyl-[acyl-carrier protein] → 3-Oxotetradecanoyl-[acyl-carrier protein] + acyl carrier protein + CO2  (cytoplasm)
   Genes: ((GW5_RS0117465 or GW5_RS0129985) and (GW5_RS0119395 or GW5_RS0119145)) or GW5_RS0108875 or WP_024082598.1 or WP_017149259.1

128. 3-oxoacyl-[acyl-carrier-protein] reductase (n-C14:0), EC 1.1.1.100
   3-Oxotetradecanoyl-[acyl-carrier protein] + H+ + NADPH ⇌ (R)-3-Hydroxytetradecanoyl-[acyl-carrier protein] + NADP+  (cytoplasm)
   Genes: GW5_RS0126360 or GW5_RS0117475 or GW5_RS0127935

129. 3-hydroxyacyl-[acyl-carrier-protein] dehydratase (n-C14:0), EC 4.2.1.59
   (R)-3-Hydroxytetradecanoyl-[acyl-carrier protein] → H2O + trans-Tetradec-2-enoyl-[acyl-carrier protein]  (cytoplasm)

130. enoyl-[acyl-carrier-protein] reductase (NADH) (n-C14:0), EC 1.3.1.9
   H+ + NADH + trans-Tetradec-2-enoyl-[acyl-carrier protein] → Myristoyl-ACP (n-C14:0ACP) + NAD+  (cytoplasm)
   Genes: GW5_RS0109925

131. 3-oxoacyl-[acyl-carrier-protein] synthase (n-C16:0), EC 2.3.1.41
   H+ + Malonyl-[acyl-carrier protein] + Myristoyl-ACP (n-C14:0ACP) → 3-Oxohexadecanoyl-[acyl-carrier protein] + acyl carrier protein + CO2  (cytoplasm)
   Genes: ((GW5_RS0119145 or GW5_RS0119395) and (GW5_RS0129985 or GW5_RS0117465)) or GW5_RS0108875 or WP_024082598.1 or WP_017149259.1

132. 3-oxoacyl-[acyl-carrier-protein] reductase (n-C16:0), EC 1.1.1.100
   3-Oxohexadecanoyl-[acyl-carrier protein] + H+ + NADPH ⇌ R-3-hydroxypalmitoyl-[acyl-carrier protein] + NADP+  (cytoplasm)
   Genes: GW5_RS0126360 or GW5_RS0127935 or GW5_RS0117475

133. Palmitoyl Coenzyme A Hydrolase
   arachidyl coenzyme A + H2O ⇌ arachidate + CoA + H+  (cytoplasm)
   Genes: WP_019727053.1

134. Palmitoyl Coenzyme A Hydrolase
   docosanoylcoa + H2O ⇌ CoA + Behenic acid + H+  (cytoplasm)
   Genes: WP_009876912.1 or GW5_RS0120815 or GW5_RS0114805 or WP_007182551.1

135. Palmitoyl Coenzyme A Hydrolase, EC 3.1.2.2
   H2O + tetracosanoyl-CoA (n-C24:0CoA) ⇌ CoA + H+ + lignocerate  (cytoplasm)
   Genes: WP_009876912.1 or WP_007182551.1 or GW5_RS0114805 or GW5_RS0120815

136. RE3237
   H2O + nervonyl coenzyme A ⇌ CoA + H+ + nervonate  (cytoplasm)
   Genes: WP_007182551.1 or GW5_RS0120815 or GW5_RS0114805 or WP_009876912.1

137. RE3238
   11-cis-eicosenoyl-CoA + H2O ⇌ Eicosenoic acid + CoA + H+  (cytoplasm)
   Genes: WP_007182551.1 or GW5_RS0114805 or GW5_RS0120815 or WP_009876912.1

138. RE3239
   cis-13-docosenoyl-CoA + H2O ⇌ CoA + docosenoic acid (C22:1) + H+  (cytoplasm)
   Genes: GW5_RS0120815 or GW5_RS0114805 or WP_007182551.1 or WP_009876912.1

Subsystem: Fatty acid synthesis